A KEGG organism pathway
Organism: Escherichia coli NA114 (UPEC) (Prokaryotes > Bacteria > Enterobacteria > Escherichia)
Projected from a reference pathway through KEGG orthologs, so not all of it need apply to this organism.

Reactions
- Chorismate <=> Isochorismate (R01717, EC 5.4.4.2). Catalysed by isochorismate synthase: entC (ECNA114_0536); menaquinone-specific isochorismate synthase: menF (ECNA114_2359).
- Isochorismate => (2S,3S)-2,3-Dihydro-2,3-dihydroxybenzoate. Isochorismate + H2O <=> (2S,3S)-2,3-Dihydro-2,3-dihydroxybenzoate + Pyruvate (R03037, EC 3.3.2.1). Catalysed by bifunctional isochorismate lyase / aryl carrier protein: entB (ECNA114_0538).
- (2S,3S)-2,3-Dihydro-2,3-dihydroxybenzoate => 2,3-Dihydroxybenzoate. (2S,3S)-2,3-Dihydro-2,3-dihydroxybenzoate + NAD+ <=> 2,3-Dihydroxybenzoate + NADH + H+ (R01505, EC 1.3.1.28). Catalysed by 2,3-dihydro-2,3-dihydroxybenzoate dehydrogenase: ECNA114_0539.
- 2,3-Dihydroxybenzoate => Enterochelin. 6 ATP + 3 2,3-Dihydroxybenzoate + 3 L-Serine <=> Enterochelin + 6 AMP + 6 Diphosphate (R07644, EC 6.3.2.14). Catalysed by bifunctional isochorismate lyase / aryl carrier protein: entB; enterobactin synthetase component D / holo-[acyl-carrier protein] synthase: entD (ECNA114_0524); 2,3-dihydroxybenzoate---[aryl-carrier protein] ligase: entE (ECNA114_0537); L-serine---[L-seryl-carrier protein] ligase: entF (ECNA114_0529).
- Isochorismate => Salicylate. Isochorismate <=> Salicylate + Pyruvate (R06602, EC 4.2.99.21). Catalysed by salicylate synthetase: ECNA114_2040.

Other genes on the map
- /: holo-[acyl-carrier protein] synthase [EC:6.3.2.14 2.7.8.7]
- entH (ECNA114_0540): Putative thioesterase [K24147]
- ECNA114_2049: putative thioesterase [K04783; EC 6.3.2.-]
- ECNA114_2045: putative peptide synthetase [K04784]
- irp (ECNA114_2047): hypothetical protein [K04785]
- ECNA114_2046: hypothetical protein [K04786]
- ECNA114_20461: hypothetical protein [K04786]

The pathway described above: Biosynthesis of siderophore group nonribosomal peptides - Escherichia coli NA114 (UPEC)
KEGG pathway ena01053
Class: Metabolism > Metabolism of terpenoids and polyketides
